# O-Antigen repeat unit biosynthesis - Lysinibacillus sp. PLM2
KEGG pathway lyp00542
Organism: Lysinibacillus sp. PLM2 (Prokaryotes > Bacteria > Bacilli > Lysinibacillus)
Projected from a reference pathway through KEGG orthologs, so not all of it need apply to this organism.
Class: Metabolism > Glycan biosynthesis and metabolism

Genes
- MTP04_09050: undecaprenyl-phosphate alpha-N-acetylglucosaminyl 1-phosphate transferase [K02851; EC 2.7.8.33, 2.7.8.35]
